NAD Metabolism in an organism or community that the file does not name
Subsystem of iCBI676_SEED_model (TrinhLab/ctherm-gem), a genome-scale metabolic model of an organism or community that the file does not name. It holds 5 reactions and 5 genes.
The model file names no subsystems; reactions are grouped by the subsystem or pathway that their identifiers have in BiGG, VMH, KEGG or MetaCyc, so a group may be only a fragment of its pathway.

1. Deamido NAD plus L glutamine amido ligase AMP forming (NADS2_c0), EC 6.3.5.1
   H2O + ATP + L-Glutamine + Deamido-NAD → L-Glutamate + AMP + PPi + 2 H+ + NAD  (cytosol_0)
   Genes: CLO1313_RS09620_CDS_1

2. N Ribosylnicotinamide orthophosphate ribosyltransferase (PNP_c0), EC 2.4.2, 2.4.2.1
   N-Ribosylnicotinamide + Phosphate → H+ + Nicotinamide + Ribose 1-phosphate  (cytosol_0)
   Genes: CLO1313_RS05375_CDS_1 or CLO1313_RS11880_CDS_1

3. Nicotinate D ribonucleoside orthophosphate ribosyltransferase (NP1_c0), EC 2.4.2.1
   Phosphate + Nicotinate D-ribonucleoside → Ribose 1-phosphate + Niacin + H+  (cytosol_0)
   Genes: CLO1313_RS05375_CDS_1 or CLO1313_RS11880_CDS_1

4. Nicotinate D ribonucleotide phosphohydrolase (NT5C_c0), EC 3.1.3.-, 3.1.3.5
   H2O + Nicotinate ribonucleotide → Nicotinate D-ribonucleoside + Phosphate  (cytosol_0)
   Genes: CLO1313_RS15375_CDS_1

5. ATP beta D ribosylnicotinate 5 phosphotransferase (NICRNS_c0), EC 2.7.1.173
   ATP + Nicotinate D-ribonucleoside → Nicotinate ribonucleotide + H+ + ADP  (cytosol_0)
   Genes: CLO1313_RS08400_CDS_1

Genes: CLO1313_RS09620_CDS_1, CLO1313_RS05375_CDS_1, CLO1313_RS11880_CDS_1, CLO1313_RS15375_CDS_1, CLO1313_RS08400_CDS_1